filtered-Reactions.tbl (DriesClose/Validation-PaRMMoSaHN): GDP-glucose biosynthesis
Organism: an organism or community that the file does not name
3 reactions and 1 gene.

- D-Glucose + ATP → H+ + ADP + D-glucose-6-phosphate in the cytosol. ATP:D-glucose 6-phosphotransferase (EC 2.7.1.1, 2.7.1.2), encoded by MAHDIM_11645. KEGG R00299; MetaNetX MNXR100612.
- beta-D-Glucose + ATP → H+ + ADP + beta-D-Glucose 6-phosphate in the cytosol. ATP:beta-D-glucose 6-phosphotransferase (EC 2.7.1.1, 2.7.1.2), encoded by MAHDIM_11645. KEGG R01600; MetaNetX MNXR107081.
- ATP + ALPHA-D-GLUCOSE → H+ + ADP + 6-O-phosphonato-alpha-D-glucopyranose in the cytosol. ATP:alpha-D-glucose 6-phosphotransferase (EC 2.7.1.1, 2.7.1.2), encoded by MAHDIM_11645.